# Biosynthesis of amino acids - Candidatus Pantoea carbekii
KEGG pathway hhs01230
Organism: Candidatus Pantoea carbekii (Prokaryotes > Bacteria > Enterobacteria > Pantoea)
Genes are placed on KEGG's reference pathway by orthology. The organism may not use every step.
Class: Pathway map

[Methionine biosynthesis, aspartate => homoserine => methionine (module M00017, complete in this genome)]
Step 1: L-Aspartate => 4-Phospho-L-aspartate. ATP + L-Aspartate <=> ADP + 4-Phospho-L-aspartate (R00480, EC 2.7.2.4). Catalysed by aspartate kinase: lysC (HHS_01210); bifunctional aspartokinase / homoserine dehydrogenase 1: thrA (HHS_05110).
Step 2: 4-Phospho-L-aspartate => L-Aspartate 4-semialdehyde. L-Aspartate 4-semialdehyde + Orthophosphate + NADP+ <=> 4-Phospho-L-aspartate + NADPH + H+ (R02291, EC 1.2.1.11). Catalysed by aspartate-semialdehyde dehydrogenase: asd (HHS_01230).
Step 3: L-Aspartate 4-semialdehyde => L-Homoserine. L-Homoserine + NAD+ <=> L-Aspartate 4-semialdehyde + NADH + H+ (R01773, EC 1.1.1.3). Catalysed by bifunctional aspartokinase / homoserine dehydrogenase 1: thrA. Alternatively: L-Homoserine + NADP+ <=> L-Aspartate 4-semialdehyde + NADPH + H+ (R01775, EC 1.1.1.3). Catalysed by bifunctional aspartokinase / homoserine dehydrogenase 1: thrA.
Step 4: L-Homoserine => O-Succinyl-L-homoserine. Succinyl-CoA + L-Homoserine <=> CoA + O-Succinyl-L-homoserine (R01777, EC 2.3.1.46). Catalysed by homoserine O-succinyltransferase/O-acetyltransferase: metA (HHS_01190).
Step 5: O-Succinyl-L-homoserine => L-Cystathionine. O-Succinyl-L-homoserine + L-Cysteine <=> L-Cystathionine + Succinate (R03260, EC 2.5.1.48). Catalysed by cystathionine gamma-synthase: metB (HHS_01110).
Step 6: From the product of step 3: L-Homoserine => O-Phospho-L-homoserine. ATP + L-Homoserine <=> ADP + O-Phospho-L-homoserine (R01771, EC 2.7.1.39). Catalysed by homoserine kinase: thrB (HHS_05100).
Step 7: O-Phospho-L-homoserine => L-Cystathionine. Reaction R13363. No gene is listed for this step.
Step 8: L-Cystathionine => L-Homocysteine. L-Cystathionine + H2O <=> L-Homocysteine + Ammonia + Pyruvate (R01286, EC 4.4.1.13). Catalysed by cysteine-S-conjugate beta-lyase: metC (HHS_03100).
Step 9: L-Homocysteine => L-Methionine. 5-Methyltetrahydropteroyltri-L-glutamate + L-Homocysteine <=> Tetrahydropteroyltri-L-glutamate + L-Methionine (R04405, EC 2.1.1.14). Catalysed by 5-methyltetrahydropteroyltriglutamate--homocysteine methyltransferase: metE (HHS_00050).

[Histidine biosynthesis, PRPP => histidine (module M00026, complete in this genome)]
Step 1: 5-Phospho-alpha-D-ribose 1-diphosphate => 1-(5-Phospho-D-ribosyl)-ATP. 1-(5-Phospho-D-ribosyl)-ATP + Diphosphate <=> ATP + 5-Phospho-alpha-D-ribose 1-diphosphate (R01071, EC 2.4.2.17). Catalysed by ATP phosphoribosyltransferase: hisG (HHS_05780).
Step 2: 1-(5-Phospho-D-ribosyl)-ATP => Phosphoribosyl-AMP. 1-(5-Phospho-D-ribosyl)-ATP + H2O <=> Phosphoribosyl-AMP + Diphosphate (R04035, EC 3.6.1.31). Catalysed by phosphoribosyl-AMP cyclohydrolase / phosphoribosyl-ATP pyrophosphohydrolase: hisI (HHS_05710).
Step 3: Phosphoribosyl-AMP => 5-(5-Phospho-D-ribosylaminoformimino)-1-(5-phosphoribosyl)-imidazole-4-carboxamide. Phosphoribosyl-AMP + H2O <=> 5-(5-Phospho-D-ribosylaminoformimino)-1-(5-phosphoribosyl)-imidazole-4-carboxamide (R04037, EC 3.5.4.19). Catalysed by phosphoribosyl-AMP cyclohydrolase / phosphoribosyl-ATP pyrophosphohydrolase: hisI.
Step 4: 5-(5-Phospho-D-ribosylaminoformimino)-1-(5-phosphoribosyl)-imidazole-4-carboxamide <=> N-(5'-Phospho-D-1'-ribulosylformimino)-5-amino-1-(5''-phospho-D-ribosyl)-4-imidazolecarboxamide (R04640, EC 5.3.1.16). Catalysed by phosphoribosylformimino-5-aminoimidazole carboxamide ribotide isomerase: hisA (HHS_05730).
Step 5: N-(5'-Phospho-D-1'-ribulosylformimino)-5-amino-1-(5''-phospho-D-ribosyl)-4-imidazolecarboxamide => D-erythro-1-(Imidazol-4-yl)glycerol 3-phosphate. N-(5'-Phospho-D-1'-ribulosylformimino)-5-amino-1-(5''-phospho-D-ribosyl)-4-imidazolecarboxamide + L-Glutamine <=> D-erythro-1-(Imidazol-4-yl)glycerol 3-phosphate + 1-(5'-Phosphoribosyl)-5-amino-4-imidazolecarboxamide + L-Glutamate (R04558, EC 4.3.2.10). Catalysed by imidazole glycerol-phosphate synthase subunit HisF: hisF (HHS_05720); imidazole glycerol-phosphate synthase subunit HisH: hisH (HHS_05740).
Step 6: D-erythro-1-(Imidazol-4-yl)glycerol 3-phosphate => 3-(Imidazol-4-yl)-2-oxopropyl phosphate. D-erythro-1-(Imidazol-4-yl)glycerol 3-phosphate <=> 3-(Imidazol-4-yl)-2-oxopropyl phosphate + H2O (R03457, EC 4.2.1.19). Catalysed by imidazoleglycerol-phosphate dehydratase / histidinol-phosphatase: hisB (HHS_05750).
Step 7: 3-(Imidazol-4-yl)-2-oxopropyl phosphate => L-Histidinol phosphate. L-Histidinol phosphate + 2-Oxoglutarate <=> 3-(Imidazol-4-yl)-2-oxopropyl phosphate + L-Glutamate (R03243, EC 2.6.1.9). Catalysed by histidinol-phosphate aminotransferase: hisC (HHS_05760).
Step 8: L-Histidinol phosphate => L-Histidinol. L-Histidinol phosphate + H2O <=> L-Histidinol + Orthophosphate (R03013, EC 3.1.3.15). Catalysed by imidazoleglycerol-phosphate dehydratase / histidinol-phosphatase: hisB.
Step 9: L-Histidinol => L-Histidinal. L-Histidinol + NAD+ <=> L-Histidinal + NADH + H+ (R03012, EC 1.1.1.23). Catalysed by histidinol dehydrogenase: hisD (HHS_05770).
Step 10: L-Histidinal => L-Histidine. L-Histidinal + H2O + NAD+ <=> L-Histidine + NADH + H+ (R01163, EC 1.1.1.23). Catalysed by histidinol dehydrogenase: hisD.

[Shikimate pathway, phosphoenolpyruvate + erythrose-4P => chorismate (module M00022, complete in this genome)]
Step 1: Phosphoenolpyruvate + D-Erythrose 4-phosphate => 2-Dehydro-3-deoxy-D-arabino-heptonate 7-phosphate. Phosphoenolpyruvate + D-Erythrose 4-phosphate + H2O <=> 2-Dehydro-3-deoxy-D-arabino-heptonate 7-phosphate + Orthophosphate (R01826, EC 2.5.1.54). Catalysed by 3-deoxy-7-phosphoheptulonate synthase: aroF (HHS_01910).
Step 2: 2-Dehydro-3-deoxy-D-arabino-heptonate 7-phosphate => 3-Dehydroquinate. 2-Dehydro-3-deoxy-D-arabino-heptonate 7-phosphate <=> 3-Dehydroquinate + Orthophosphate (R03083, EC 4.2.3.4). Catalysed by 3-dehydroquinate synthase: aroB (HHS_02130).
Step 3: 3-Dehydroquinate => 3-Dehydroshikimate. 3-Dehydroquinate <=> 3-Dehydroshikimate + H2O (R03084, EC 4.2.1.10). Catalysed by 3-dehydroquinate dehydratase II: HHS_02620.
Step 4: 3-Dehydroshikimate => Shikimate. Shikimate + NADP+ <=> 3-Dehydroshikimate + NADPH + H+ (R02413, EC 1.1.1.25). Catalysed by shikimate dehydrogenase: aroE (HHS_02590).
Step 5: Shikimate => Shikimate 3-phosphate. ATP + Shikimate <=> ADP + Shikimate 3-phosphate (R02412, EC 2.7.1.71). Catalysed by shikimate kinase: aroK (HHS_02120), HHS_08120.
Step 6: Shikimate 3-phosphate => 5-O-(1-Carboxyvinyl)-3-phosphoshikimate. Phosphoenolpyruvate + Shikimate 3-phosphate <=> Orthophosphate + 5-O-(1-Carboxyvinyl)-3-phosphoshikimate (R03460, EC 2.5.1.19). Catalysed by 3-phosphoshikimate 1-carboxyvinyltransferase: aroA (HHS_07200).
Step 7: 5-O-(1-Carboxyvinyl)-3-phosphoshikimate => Chorismate. 5-O-(1-Carboxyvinyl)-3-phosphoshikimate <=> Chorismate + Orthophosphate (R01714, EC 4.2.3.5). Catalysed by chorismate synthase: aroC (HHS_05330).

[Tryptophan biosynthesis, chorismate => tryptophan (module M00023, complete in this genome)]
Step 1: Chorismate => Anthranilate. Chorismate + Ammonia <=> Anthranilate + Pyruvate + H2O (R00985, EC 4.1.3.27). Catalysed by anthranilate synthase component I: trpE (HHS_06240); anthranilate synthase component II: trpD (HHS_06230). Alternatively: Chorismate + L-Glutamine <=> Anthranilate + Pyruvate + L-Glutamate (R00986, EC 4.1.3.27). Catalysed by anthranilate synthase component I: trpE; anthranilate synthase component II: trpD.
Step 2: Anthranilate => N-(5-Phospho-D-ribosyl)anthranilate. N-(5-Phospho-D-ribosyl)anthranilate + Diphosphate <=> Anthranilate + 5-Phospho-alpha-D-ribose 1-diphosphate (R01073, EC 2.4.2.18). Catalysed by anthranilate phosphoribosyltransferase: trpD (HHS_06220).
Step 3: N-(5-Phospho-D-ribosyl)anthranilate <=> 1-(2-Carboxyphenylamino)-1-deoxy-D-ribulose 5-phosphate (R03509, EC 5.3.1.24). Catalysed by indole-3-glycerol phosphate synthase / phosphoribosylanthranilate isomerase: HHS_06210.
Step 4: 1-(2-Carboxyphenylamino)-1-deoxy-D-ribulose 5-phosphate => Indoleglycerol phosphate. 1-(2-Carboxyphenylamino)-1-deoxy-D-ribulose 5-phosphate <=> Indoleglycerol phosphate + CO2 + H2O (R03508, EC 4.1.1.48). Catalysed by indole-3-glycerol phosphate synthase / phosphoribosylanthranilate isomerase: HHS_06210.
Step 5: Indoleglycerol phosphate => L-Tryptophan. L-Serine + Indoleglycerol phosphate <=> L-Tryptophan + D-Glyceraldehyde 3-phosphate + H2O (R02722, EC 4.2.1.20). Catalysed by tryptophan synthase alpha chain: HHS_06190; tryptophan synthase beta chain: trpB (HHS_06200).

[Glycolysis, core module involving three-carbon compounds (module M00002, complete in this genome)]
Step 1: Glycerone phosphate <=> D-Glyceraldehyde 3-phosphate. D-Glyceraldehyde 3-phosphate <=> Glycerone phosphate (R01015, EC 5.3.1.1). Catalysed by triosephosphate isomerase (TIM): tpiA (HHS_01030).
Step 2: D-Glyceraldehyde 3-phosphate <=> 3-Phospho-D-glyceroyl phosphate. D-Glyceraldehyde 3-phosphate + Orthophosphate + NAD+ <=> 3-Phospho-D-glyceroyl phosphate + NADH + H+ (R01061, EC 1.2.1.12). Catalysed by glyceraldehyde 3-phosphate dehydrogenase (phosphorylating): gapA (HHS_06120).
Step 3: 3-Phospho-D-glyceroyl phosphate <=> 3-Phospho-D-glycerate. ATP + 3-Phospho-D-glycerate <=> ADP + 3-Phospho-D-glyceroyl phosphate (R01512, EC 2.7.2.3). Catalysed by phosphoglycerate kinase: pgk (HHS_01350).
Step 4: 3-Phospho-D-glycerate <=> 2-Phospho-D-glycerate. 2-Phospho-D-glycerate <=> 3-Phospho-D-glycerate (R01518, EC 5.4.2.11). Catalysed by 2,3-bisphosphoglycerate-dependent phosphoglycerate mutase: gpmA (HHS_07440).
Step 5: 2-Phospho-D-glycerate <=> Phosphoenolpyruvate. 2-Phospho-D-glycerate <=> Phosphoenolpyruvate + H2O (R00658, EC 4.2.1.11). Catalysed by enolase 1/2/3: HHS_01650.
Step 6: Phosphoenolpyruvate => Pyruvate. ATP + Pyruvate <=> ADP + Phosphoenolpyruvate (R00200, EC 2.7.1.40). Catalysed by pyruvate kinase: pykF (HHS_06500).

[Pentose phosphate pathway, non-oxidative phase, fructose-6P => ribose-5P (module M00007, complete in this genome)]
Step 1: D-Fructose 6-phosphate + D-Glyceraldehyde 3-phosphate <=> D-Erythrose 4-phosphate + D-Xylulose 5-phosphate (R01067, EC 2.2.1.1). Catalysed by transketolase: tktA (HHS_01340).
Step 2: D-Erythrose 4-phosphate + D-Fructose 6-phosphate <=> Sedoheptulose 7-phosphate + D-Glyceraldehyde 3-phosphate. Sedoheptulose 7-phosphate + D-Glyceraldehyde 3-phosphate <=> D-Erythrose 4-phosphate + D-Fructose 6-phosphate (R08575, EC 2.2.1.2). Catalysed by transaldolase: talB (HHS_05080).
Step 3: Sedoheptulose 7-phosphate + D-Glyceraldehyde 3-phosphate <=> D-Ribose 5-phosphate + D-Xylulose 5-phosphate (R01641, EC 2.2.1.1). Catalysed by transketolase: tktA.
Step 4: D-Xylulose 5-phosphate <=> D-Ribulose 5-phosphate. D-Ribulose 5-phosphate <=> D-Xylulose 5-phosphate (R01529, EC 5.1.3.1). Catalysed by ribulose-phosphate 3-epimerase: rpe (HHS_02150).
Step 5: D-Ribulose 5-phosphate <=> D-Ribose 5-phosphate. D-Ribose 5-phosphate <=> D-Ribulose 5-phosphate (R01056, EC 5.3.1.6). Catalysed by ribose 5-phosphate isomerase A: rpiA (HHS_01370).

[Serine biosynthesis, glycerate-3P => serine (module M00020, complete in this genome)]
Step 1: 3-Phospho-D-glycerate <=> 3-Phosphonooxypyruvate. 3-Phospho-D-glycerate + NAD+ <=> 3-Phosphonooxypyruvate + NADH + H+ (R01513, EC 1.1.1.95). Catalysed by D-3-phosphoglycerate dehydrogenase / 2-oxoglutarate reductase: serA (HHS_01380).
Step 2: 3-Phosphonooxypyruvate <=> O-Phospho-L-serine. O-Phospho-L-serine + 2-Oxoglutarate <=> 3-Phosphonooxypyruvate + L-Glutamate (R04173, EC 2.6.1.52). Catalysed by phosphoserine aminotransferase: serC (HHS_07210).
Step 3: O-Phospho-L-serine => L-Serine. O-Phospho-L-serine + H2O <=> L-Serine + Orthophosphate (R00582, EC 3.1.3.3). Catalysed by phosphoserine phosphatase: serB (HHS_05170).

[Citrate cycle, first carbon oxidation, oxaloacetate => 2-oxoglutarate (module M00010, complete in this genome)]
Step 1: Oxaloacetate + Acetyl-CoA => Citrate. Citrate + CoA <=> Acetyl-CoA + H2O + Oxaloacetate (R00351, EC 2.3.3.1). Catalysed by citrate synthase: gltA (HHS_07570).
Step 2: Citrate => Isocitrate. Citrate <=> cis-Aconitate + H2O (R01325, EC 4.2.1.3). Catalysed by aconitate hydratase: acnA (HHS_06280). Then: Isocitrate <=> cis-Aconitate + H2O (R01900, EC 4.2.1.3). Catalysed by aconitate hydratase: acnA. Alternatively: Citrate <=> Isocitrate (R01324, EC 4.2.1.3). Catalysed by aconitate hydratase: acnA.
Step 3: Isocitrate => 2-Oxoglutarate. Isocitrate + NADP+ <=> Oxalosuccinate + NADPH + H+ (R01899, EC 1.1.1.42). Catalysed by isocitrate dehydrogenase: icd (HHS_06690). Then: Oxalosuccinate <=> 2-Oxoglutarate + CO2 (R00268, EC 1.1.1.42). Catalysed by isocitrate dehydrogenase: icd. Alternatively: Isocitrate + NADP+ <=> 2-Oxoglutarate + CO2 + NADPH + H+ (R00267, EC 1.1.1.42). Catalysed by isocitrate dehydrogenase: icd.

[Arginine biosynthesis, ornithine => arginine (module M00844, complete in this genome)]
Step 1: Carbamoyl phosphate + L-Ornithine => L-Citrulline. Carbamoyl phosphate + L-Ornithine <=> Orthophosphate + L-Citrulline (R01398, EC 2.1.3.3). Catalysed by ornithine carbamoyltransferase: argI (HHS_03850).
Step 2: L-Citrulline + L-Aspartate => N-(L-Arginino)succinate. ATP + L-Citrulline + L-Aspartate <=> AMP + Diphosphate + N-(L-Arginino)succinate (R01954, EC 6.3.4.5). Catalysed by argininosuccinate synthase: argG (HHS_01160).
Step 3: N-(L-Arginino)succinate => L-Arginine + Fumarate. N-(L-Arginino)succinate <=> Fumarate + L-Arginine (R01086, EC 4.3.2.1). Catalysed by argininosuccinate lyase: argH (HHS_01170).

[Cysteine biosynthesis, serine => cysteine (module M00021, complete in this genome)]
Step 1: L-Serine => O-Acetyl-L-serine. L-Serine + Acetyl-CoA <=> O-Acetyl-L-serine + CoA (R00586, EC 2.3.1.30). Catalysed by serine O-acetyltransferase: HHS_01000.
Step 2: O-Acetyl-L-serine + Hydrogen sulfide => L-Cysteine. O-Acetyl-L-serine + Hydrogen sulfide <=> L-Cysteine + Acetate (R00897, EC 2.5.1.47). Catalysed by cysteine synthase: HHS_03860.

[Lysine biosynthesis, succinyl-DAP pathway, aspartate => lysine (module M00016, partly present)]
Step 1: L-Aspartate => 4-Phospho-L-aspartate. Reaction R00480 (lysC, thrA), as in step 1 of module M00017.
Step 2: 4-Phospho-L-aspartate => L-Aspartate 4-semialdehyde. Reaction R02291 (asd), as in step 2 of module M00017.
Step 3: L-Aspartate 4-semialdehyde => (2S,4S)-4-Hydroxy-2,3,4,5-tetrahydrodipicolinate. L-Aspartate 4-semialdehyde + Pyruvate <=> (2S,4S)-4-Hydroxy-2,3,4,5-tetrahydrodipicolinate + H2O (R10147, EC 4.3.3.7). Catalysed by 4-hydroxy-tetrahydrodipicolinate synthase: dapA (HHS_03960).
Step 4: (2S,4S)-4-Hydroxy-2,3,4,5-tetrahydrodipicolinate => 2,3,4,5-Tetrahydrodipicolinate. 2,3,4,5-Tetrahydrodipicolinate + NAD+ + H2O <=> (2S,4S)-4-Hydroxy-2,3,4,5-tetrahydrodipicolinate + NADH + H+ (R04198, EC 1.17.1.8). Catalysed by 4-hydroxy-tetrahydrodipicolinate reductase: dapB (HHS_04990). Alternatively: 2,3,4,5-Tetrahydrodipicolinate + NADP+ + H2O <=> (2S,4S)-4-Hydroxy-2,3,4,5-tetrahydrodipicolinate + NADPH + H+ (R04199, EC 1.17.1.8). Catalysed by 4-hydroxy-tetrahydrodipicolinate reductase: dapB.
Step 5: 2,3,4,5-Tetrahydrodipicolinate => N-Succinyl-2-L-amino-6-oxoheptanedioate. Succinyl-CoA + 2,3,4,5-Tetrahydrodipicolinate + H2O <=> CoA + N-Succinyl-2-L-amino-6-oxoheptanedioate (R04365, EC 2.3.1.117). Catalysed by 2,3,4,5-tetrahydropyridine-2,6-dicarboxylate N-succinyltransferase: dapD (HHS_04520).
Step 6: N-Succinyl-2-L-amino-6-oxoheptanedioate => N-Succinyl-LL-2,6-diaminoheptanedioate. Reaction R04475. No gene is listed for this step.
Step 7: N-Succinyl-LL-2,6-diaminoheptanedioate => LL-2,6-Diaminoheptanedioate. N-Succinyl-LL-2,6-diaminoheptanedioate + H2O <=> Succinate + LL-2,6-Diaminoheptanedioate (R02734, EC 3.5.1.18). Catalysed by succinyl-diaminopimelate desuccinylase: dapE (HHS_03940).
Step 8: LL-2,6-Diaminoheptanedioate <=> meso-2,6-Diaminoheptanedioate (R02735, EC 5.1.1.7). Catalysed by diaminopimelate epimerase: dapF (HHS_00110).
Step 9: meso-2,6-Diaminoheptanedioate => L-Lysine. meso-2,6-Diaminoheptanedioate <=> L-Lysine + CO2 (R00451, EC 4.1.1.20). Catalysed by diaminopimelate decarboxylase: lysA (HHS_01480).

[Valine/isoleucine biosynthesis, pyruvate => valine / 2-oxobutanoate => isoleucine (module M00019, partly present)]
Step 1: Pyruvate => (S)-2-Acetolactate. (S)-2-Acetolactate + CO2 <=> 2 Pyruvate (R00226, EC 2.2.1.6). Catalysed by acetolactate synthase I/II/III large subunit: ilvI (HHS_04860); acetolactate synthase I/III small subunit: HHS_04850.
Step 2: (S)-2-Acetolactate <=> 3-Hydroxy-3-methyl-2-oxobutanoic acid (R05071, EC 1.1.1.86). Catalysed by ketol-acid reductoisomerase: ilvC (HHS_02010).
Step 3: 3-Hydroxy-3-methyl-2-oxobutanoic acid => (R)-2,3-Dihydroxy-3-methylbutanoate. (R)-2,3-Dihydroxy-3-methylbutanoate + NADP+ <=> 3-Hydroxy-3-methyl-2-oxobutanoic acid + NADPH + H+ (R04440, EC 1.1.1.86). Catalysed by ketol-acid reductoisomerase: ilvC.
* Alternative to steps 2-3: (S)-2-Acetolactate => (R)-2,3-Dihydroxy-3-methylbutanoate. (R)-2,3-Dihydroxy-3-methylbutanoate + NADP+ <=> (S)-2-Acetolactate + NADPH + H+ (R04439, EC 1.1.1.86). Catalysed by ketol-acid reductoisomerase: ilvC.
Step 4: (R)-2,3-Dihydroxy-3-methylbutanoate => 3-Methyl-2-oxobutanoic acid. (R)-2,3-Dihydroxy-3-methylbutanoate <=> 3-Methyl-2-oxobutanoic acid + H2O (R04441, EC 4.2.1.9). Catalysed by dihydroxy-acid dehydratase: ilvD (HHS_01990).
Step 5: 3-Methyl-2-oxobutanoic acid <=> L-Valine. Reaction R01214. No gene is listed for this step.
Step 6: New starting compound: 2-Oxobutanoate => (S)-2-Aceto-2-hydroxybutanoate. Pyruvate + 2-Oxobutanoate <=> (S)-2-Aceto-2-hydroxybutanoate + CO2 (R08648, EC 2.2.1.6). Catalysed by acetolactate synthase I/II/III large subunit: ilvI; acetolactate synthase I/III small subunit: HHS_04850.
Step 7: (S)-2-Aceto-2-hydroxybutanoate <=> (R)-3-Hydroxy-3-methyl-2-oxopentanoate (R05069, EC 1.1.1.86). Catalysed by ketol-acid reductoisomerase: ilvC.
Step 8: (R)-3-Hydroxy-3-methyl-2-oxopentanoate => (R)-2,3-Dihydroxy-3-methylpentanoate. (R)-2,3-Dihydroxy-3-methylpentanoate + NADP+ <=> (R)-3-Hydroxy-3-methyl-2-oxopentanoate + NADPH + H+ (R05068, EC 1.1.1.86). Catalysed by ketol-acid reductoisomerase: ilvC.
Step 9: (R)-2,3-Dihydroxy-3-methylpentanoate => (S)-3-Methyl-2-oxopentanoic acid. (R)-2,3-Dihydroxy-3-methylpentanoate <=> (S)-3-Methyl-2-oxopentanoic acid + H2O (R05070, EC 4.2.1.9). Catalysed by dihydroxy-acid dehydratase: ilvD.
Step 10: (S)-3-Methyl-2-oxopentanoic acid <=> L-Isoleucine. Reaction R02199. No gene is listed for this step.

[Arginine biosynthesis, glutamate => acetylcitrulline => arginine (module M00845, partly present)]
Step 1: L-Glutamate => N-Acetyl-L-glutamate. Acetyl-CoA + L-Glutamate <=> CoA + N-Acetyl-L-glutamate (R00259, EC 2.3.1.1). Catalysed by amino-acid N-acetyltransferase: argA (HHS_01580).
Step 2: N-Acetyl-L-glutamate => N-Acetyl-L-glutamate 5-phosphate. ATP + N-Acetyl-L-glutamate <=> ADP + N-Acetyl-L-glutamate 5-phosphate (R02649, EC 2.7.2.8). Catalysed by acetylglutamate kinase: argB (HHS_01150).
Step 3: N-Acetyl-L-glutamate 5-phosphate => N-Acetyl-L-glutamate 5-semialdehyde. N-Acetyl-L-glutamate 5-semialdehyde + Orthophosphate + NADP+ <=> N-Acetyl-L-glutamate 5-phosphate + NADPH + H+ (R03443, EC 1.2.1.38). Catalysed by N-acetyl-gamma-glutamyl-phosphate reductase: argC (HHS_01140).
Step 4: N-Acetyl-L-glutamate 5-semialdehyde => N-Acetylornithine. Reaction R02283. No gene is listed for this step.
Step 5: N-Acetylornithine + Carbamoyl phosphate => N-Acetyl-L-citrulline. Reaction R07245. No gene is listed for this step.
Step 6: N-Acetyl-L-citrulline => L-Citrulline. N-Acetyl-L-citrulline + H2O <=> Acetate + L-Citrulline (R09107, EC 3.5.1.16). Catalysed by acetylornithine deacetylase: argE (HHS_01130).
Step 7: L-Citrulline + L-Aspartate => N-(L-Arginino)succinate. Reaction R01954 (argG), as in step 2 of module M00844.
Step 8: N-(L-Arginino)succinate => L-Arginine + Fumarate. Reaction R01086 (argH), as in step 3 of module M00844.

[Phenylalanine biosynthesis, chorismate => phenylpyruvate => phenylalanine (module M00024, partly present)]
Step 1: Chorismate <=> Prephenate (R01715, EC 5.4.99.5). Catalysed by chorismate mutase / prephenate dehydratase: pheA (HHS_01930); chorismate mutase / prephenate dehydrogenase: tyrA (HHS_01920).
Step 2: Prephenate => Phenylpyruvate. Prephenate <=> Phenylpyruvate + H2O + CO2 (R01373, EC 4.2.1.51). Catalysed by chorismate mutase / prephenate dehydratase: pheA.
Step 3: Phenylpyruvate => L-Phenylalanine. L-Phenylalanine + 2-Oxoglutarate <=> Phenylpyruvate + L-Glutamate (R00694, EC 2.6.1.1, 2.6.1.9). Catalysed by aspartate aminotransferase: aspC (HHS_07100); histidinol-phosphate aminotransferase: hisC.

[Tyrosine biosynthesis, chorismate => HPP => tyrosine (module M00025, partly present)]
Step 1: Chorismate => Prephenate. Reaction R01715 (pheA, tyrA), as in step 1 of module M00024.
Step 2: Prephenate => 3-(4-Hydroxyphenyl)pyruvate. Prephenate + NAD+ <=> 3-(4-Hydroxyphenyl)pyruvate + CO2 + NADH + H+ (R01728, EC 1.3.1.12). Catalysed by chorismate mutase / prephenate dehydrogenase: tyrA.
Step 3: 3-(4-Hydroxyphenyl)pyruvate => L-Tyrosine. L-Tyrosine + 2-Oxoglutarate <=> 3-(4-Hydroxyphenyl)pyruvate + L-Glutamate (R00734, EC 2.6.1.1, 2.6.1.9). Catalysed by aspartate aminotransferase: aspC; histidinol-phosphate aminotransferase: hisC.

[Isoleucine biosynthesis, pyruvate => 2-oxobutanoate (module M00535, partly present)]
Step 1: Pyruvate => (R)-2-Methylmalate. Reaction R07399. No gene is listed for this step.
Step 2: (R)-2-Methylmalate => 2-Methylmaleate. (R)-2-Methylmalate <=> 2-Methylmaleate + H2O (R03896, EC 4.2.1.35). Catalysed by 3-isopropylmalate/(R)-2-methylmalate dehydratase large subunit: HHS_04890; 3-isopropylmalate/(R)-2-methylmalate dehydratase small subunit: leuD (HHS_04900).
Step 3: 2-Methylmaleate => D-erythro-3-Methylmalate. 2-Methylmaleate + H2O <=> D-erythro-3-Methylmalate (R03898, EC 4.2.1.35). Catalysed by 3-isopropylmalate/(R)-2-methylmalate dehydratase large subunit: HHS_04890; 3-isopropylmalate/(R)-2-methylmalate dehydratase small subunit: leuD.
Step 4: D-erythro-3-Methylmalate => 2-Oxobutanoate. 2-Oxobutanoate + CO2 + NADH + H+ <=> D-erythro-3-Methylmalate + NAD+ (R00994, EC 1.1.1.85). Catalysed by 3-isopropylmalate dehydrogenase: HHS_04880.

[Formaldehyde assimilation, ribulose monophosphate pathway (module M00345, partly present)]
Step 1: D-Ribulose 5-phosphate + Formaldehyde <=> D-arabino-Hex-3-ulose 6-phosphate. Reaction R05338. No gene is listed for this step.
Step 2: D-arabino-Hex-3-ulose 6-phosphate <=> D-Fructose 6-phosphate. Reaction R05339. No gene is listed for this step.
Step 3: D-Fructose 6-phosphate <=> D-Fructose 1,6-bisphosphate. ATP + D-Fructose 6-phosphate <=> ADP + D-Fructose 1,6-bisphosphate (R00756, EC 2.7.1.11). Catalysed by 6-phosphofructokinase 1: pfkA (HHS_01020).
Step 4: D-Fructose 1,6-bisphosphate <=> D-Glyceraldehyde 3-phosphate. D-Fructose 1,6-bisphosphate <=> Glycerone phosphate + D-Glyceraldehyde 3-phosphate (R01068, EC 4.1.2.13). Catalysed by fructose-bisphosphate aldolase, class II: fbaA (HHS_01360).

[Further reactions]
* L-Threonine => 2-Oxobutanoate. L-Threonine <=> 2-Oxobutanoate + Ammonia (R00996, EC 4.3.1.19). Catalysed by threonine dehydratase: ilvA (HHS_02000).
* L-Methionine => S-Adenosyl-L-methionine. Orthophosphate + Diphosphate + S-Adenosyl-L-methionine <=> ATP + L-Methionine + H2O (R00177, EC 2.5.1.6). Catalysed by S-adenosylmethionine synthetase: metK (HHS_03320).
* N-Acetylornithine => L-Ornithine. N-Acetylornithine + H2O <=> Acetate + L-Ornithine (R00669, EC 3.5.1.16). Catalysed by acetylornithine deacetylase: argE.
* O-Phospho-L-homoserine => L-Threonine. O-Phospho-L-homoserine + H2O <=> L-Threonine + Orthophosphate (R01466, EC 4.2.3.1). Catalysed by threonine synthase: thrC (HHS_05090).
* (S)-1-Pyrroline-5-carboxylate => L-Proline. L-Proline + NADP+ <=> (S)-1-Pyrroline-5-carboxylate + NADPH + H+ (R01251, EC 1.5.1.2). Catalysed by pyrroline-5-carboxylate reductase: proC (HHS_08130).
* L-Arogenate => L-Phenylalanine. L-Arogenate <=> L-Phenylalanine + H2O + CO2 (R00691, EC 4.2.1.51). Catalysed by chorismate mutase / prephenate dehydratase: pheA.
* D-Ribose 5-phosphate => 5-Phospho-alpha-D-ribose 1-diphosphate. ATP + D-Ribose 5-phosphate <=> AMP + 5-Phospho-alpha-D-ribose 1-diphosphate (R01049, EC 2.7.6.1). Catalysed by ribose-phosphate pyrophosphokinase: prs (HHS_05850).
* 3-Methyl-2-oxobutanoic acid => alpha-Isopropylmalate. alpha-Isopropylmalate + CoA <=> Acetyl-CoA + 3-Methyl-2-oxobutanoic acid + H2O (R01213, EC 2.3.3.13). Catalysed by 2-isopropylmalate synthase: leuA (HHS_04870).
* alpha-Isopropylmalate => (2R,3S)-3-Isopropylmalate. (2R,3S)-3-Isopropylmalate <=> alpha-Isopropylmalate (R10170, EC 4.2.1.33). Catalysed by 3-isopropylmalate/(R)-2-methylmalate dehydratase large subunit: HHS_04890; 3-isopropylmalate/(R)-2-methylmalate dehydratase small subunit: leuD.
* (2R,3S)-3-Isopropylmalate => 4-Methyl-2-oxopentanoate. (2R,3S)-3-Isopropylmalate + NAD+ <=> 4-Methyl-2-oxopentanoate + CO2 + NADH + H+ (R10052, EC 1.1.1.85). Catalysed by 3-isopropylmalate dehydrogenase: HHS_04880.
* L-Aspartate <=> Oxaloacetate. L-Aspartate + 2-Oxoglutarate <=> Oxaloacetate + L-Glutamate (R00355, EC 2.6.1.1). Catalysed by aspartate aminotransferase: aspC.
* L-Aspartate => L-Asparagine. ATP + L-Aspartate + L-Glutamine + H2O <=> AMP + Diphosphate + L-Asparagine + L-Glutamate (R00578, EC 6.3.5.4). Catalysed by asparagine synthase (glutamine-hydrolysing): asnB (HHS_07640).
* L-Glutamate => L-Glutamine. ATP + L-Glutamate + Ammonia <=> ADP + Orthophosphate + L-Glutamine (R00253, EC 6.3.1.2). Catalysed by glutamine synthetase: glnA (HHS_00750).
* Glycine <=> L-Serine. 5,10-Methylenetetrahydrofolate + Glycine + H2O <=> Tetrahydrofolate + L-Serine (R00945, EC 2.1.2.1). Catalysed by glycine hydroxymethyltransferase: glyA1 (HHS_04120).
* L-Serine => Pyruvate. L-Serine <=> Pyruvate + Ammonia (R00220, EC 4.3.1.19). Catalysed by threonine dehydratase: ilvA.
* (S)-1-Pyrroline-5-carboxylate => L-Proline. L-Proline + NAD+ <=> (S)-1-Pyrroline-5-carboxylate + NADH + H+ (R01248, EC 1.5.1.2). Catalysed by pyrroline-5-carboxylate reductase: proC.
* O-Phospho-L-serine => L-Cysteine. O-Phospho-L-serine + Hydrogen sulfide <=> L-Cysteine + Orthophosphate (R07274, EC 2.5.1.47). Catalysed by cysteine synthase: HHS_03860.
* L-Histidinol => L-Histidine. L-Histidinol + 2 NAD+ + H2O <=> L-Histidine + 2 NADH + 2 H+ (R01158, EC 1.1.1.23). Catalysed by histidinol dehydrogenase: hisD.

[Modules complete in this genome]
* Serine biosynthesis, glycerate-3P => serine (M00020)
* Cysteine biosynthesis, serine => cysteine (M00021)
* Shikimate pathway, phosphoenolpyruvate + erythrose-4P => chorismate (M00022)
* Tryptophan biosynthesis, chorismate => tryptophan (M00023)
* Histidine biosynthesis, PRPP => histidine (M00026)
* Citrate cycle, first carbon oxidation, oxaloacetate => 2-oxoglutarate (M00010)
* Glycolysis, core module involving three-carbon compounds (M00002)
* PRPP biosynthesis, ribose-5P => PRPP (M00005)
* Pentose phosphate pathway, non-oxidative phase, fructose-6P => ribose-5P (M00007)
* Methionine biosynthesis, aspartate => homoserine => methionine (M00017)
* Threonine biosynthesis, aspartate => homoserine => threonine (M00018)
* Leucine biosynthesis, 2-oxoisovalerate => 2-oxoisocaproate (M00432)
* Arginine biosynthesis, ornithine => arginine (M00844)
